Burkholderia.gladioli_12_model (LanCong07/maize): Murein Biosynthesis
Organism: Burkholderia gladioli
5 reactions and 1 gene.
The model file names no subsystems; reactions are grouped by the subsystem or pathway that their identifiers have in BiGG, VMH, KEGG or MetaCyc, so a group may be only a fragment of its pathway.

reaction | equation | compartment | EC | gene rule | PMID
Murein polymerizing transglycosylase | 2 Undecaprenyl-diphospho-N-acetylmuramoyl-(N-acetylglucosamine)-L-ala-D-glu-meso-2,6-diaminopimeloyl-D-ala-D-ala [cytosol] -> 2 H+ [cytosol] + Two linked disacharide pentapeptide murein units (uncrosslinked, middle of chain) [periplasm] + 2 Undecaprenyl diphosphate [cytosol] | several | - | bin2_SPAdes_re_assembly_contigs_fa_62 | -
Murein crosslinking transpeptidase 1A:(A2pm->D-ala) (periplasm) | Two linked disacharide pentapeptide murein units (uncrosslinked, middle of chain) -> D-Alanine + Two disacharide linked murein units, pentapeptide crosslinked tetrapeptide (A2pm->D-ala) (middle of chain) | periplasm | - | bin2_SPAdes_re_assembly_contigs_fa_62 | -
Murein L,D-carboxypeptidase (murein5px4p) (periplasm) | H2O + Two disacharide linked murein units, pentapeptide crosslinked tetrapeptide (A2pm->D-ala) (middle of chain) -> D-Alanyl-D-alanine + Two disacharide linked murein units, tripeptide crosslinked tetrapeptide (A2pm->D-ala) (middle of chain) | periplasm | 3.4.17.13 | - | -
Murein crosslinking transpeptidase 1B:(A2pm->A2pm) (periplasm) | Two linked disacharide pentapeptide murein units (uncrosslinked, middle of chain) -> D-Alanyl-D-alanine + Two disacharide linked murein units, pentapeptide corsslinked tripeptide (A2pm->A2pm) (middle of chain) | periplasm | - | bin2_SPAdes_re_assembly_contigs_fa_62 | -
Murein L,D-carboxypeptidase (murein5px3p) (periplasm) | H2O + Two disacharide linked murein units, pentapeptide corsslinked tripeptide (A2pm->A2pm) (middle of chain) -> D-Alanyl-D-alanine + Two disacharide linked murein units, tripeptide crosslinked tripeptide (A2pm->A2pm) (middle of chain) | periplasm | 3.4.17.13 | - | -